# Fatty acid degradation - Pseudomonas putida W619
KEGG pathway ppw00071
Organism: Pseudomonas putida W619 (Prokaryotes > Bacteria > other Gammaproteobacteria > Pseudomonas)
Genes are placed on KEGG's reference pathway by orthology. The organism may not use every step.
Class: Metabolism > Lipid metabolism

[beta-Oxidation (module M00087, complete in this genome)]
(1) Palmitoyl-CoA => trans-Hexadec-2-enoyl-CoA. Palmitoyl-CoA + FAD <=> trans-Hexadec-2-enoyl-CoA + FADH2 (R01279, EC 1.3.3.6, 1.3.8.7, 1.3.99.-). Catalysed by acyl-CoA oxidase: PputW619_4651; acyl-CoA dehydrogenase: PputW619_3046, PputW619_3063, PputW619_3347; acyl-CoA dehydrogenase: PputW619_1503.
(2) trans-Hexadec-2-enoyl-CoA <=> (S)-3-Hydroxyhexadecanoyl-CoA. (S)-3-Hydroxyhexadecanoyl-CoA <=> trans-Hexadec-2-enoyl-CoA + H2O (R04738, EC 4.2.1.17). Catalysed by enoyl-CoA hydratase: PputW619_2625, PputW619_3454; 3-hydroxyacyl-CoA dehydrogenase / enoyl-CoA hydratase / 3-hydroxybutyryl-CoA epimerase / enoyl-CoA isomerase: PputW619_1652.
(3) (S)-3-Hydroxyhexadecanoyl-CoA <=> 3-Oxopalmitoyl-CoA. (S)-3-Hydroxyhexadecanoyl-CoA + NAD+ <=> 3-Oxopalmitoyl-CoA + NADH + H+ (R04737, EC 1.1.1.35). Catalysed by 3-hydroxyacyl-CoA dehydrogenase / enoyl-CoA hydratase / 3-hydroxybutyryl-CoA epimerase / enoyl-CoA isomerase: PputW619_1652.
(4) 3-Oxopalmitoyl-CoA <=> Tetradecanoyl-CoA + Acetyl-CoA. Tetradecanoyl-CoA + Acetyl-CoA <=> CoA + 3-Oxopalmitoyl-CoA (R03991, EC 2.3.1.16). Catalysed by acetyl-CoA acyltransferase: PputW619_1653, PputW619_3344.
(5) Tetradecanoyl-CoA => trans-Tetradec-2-enoyl-CoA. Tetradecanoyl-CoA + FAD <=> trans-Tetradec-2-enoyl-CoA + FADH2 (R03990, EC 1.3.3.6, 1.3.8.7, 1.3.99.-). Catalysed by acyl-CoA oxidase: PputW619_4651; acyl-CoA dehydrogenase: PputW619_3046, PputW619_3063, PputW619_3347; acyl-CoA dehydrogenase: PputW619_1503.
(6) trans-Tetradec-2-enoyl-CoA <=> (S)-3-Hydroxytetradecanoyl-CoA. (S)-3-Hydroxytetradecanoyl-CoA <=> trans-Tetradec-2-enoyl-CoA + H2O (R04740, EC 4.2.1.17). Catalysed by enoyl-CoA hydratase: PputW619_2625, PputW619_3454; 3-hydroxyacyl-CoA dehydrogenase / enoyl-CoA hydratase / 3-hydroxybutyryl-CoA epimerase / enoyl-CoA isomerase: PputW619_1652.
(7) (S)-3-Hydroxytetradecanoyl-CoA <=> 3-Oxotetradecanoyl-CoA. (S)-3-Hydroxytetradecanoyl-CoA + NAD+ <=> 3-Oxotetradecanoyl-CoA + NADH (R04739, EC 1.1.1.35). Catalysed by 3-hydroxyacyl-CoA dehydrogenase / enoyl-CoA hydratase / 3-hydroxybutyryl-CoA epimerase / enoyl-CoA isomerase: PputW619_1652.
(8) 3-Oxotetradecanoyl-CoA <=> Lauroyl-CoA + Acetyl-CoA. Lauroyl-CoA + Acetyl-CoA <=> CoA + 3-Oxotetradecanoyl-CoA (R03858, EC 2.3.1.16). Catalysed by acetyl-CoA acyltransferase: PputW619_1653, PputW619_3344.
(9) Lauroyl-CoA => 2-trans-Dodecenoyl-CoA. Lauroyl-CoA + FAD <=> 2-trans-Dodecenoyl-CoA + FADH2 (R03857, EC 1.3.3.6, 1.3.8.7, 1.3.99.-). Catalysed by acyl-CoA oxidase: PputW619_4651; acyl-CoA dehydrogenase: PputW619_3046, PputW619_3063, PputW619_3347; acyl-CoA dehydrogenase: PputW619_1503.
(10) 2-trans-Dodecenoyl-CoA <=> (S)-3-Hydroxydodecanoyl-CoA. (S)-3-Hydroxydodecanoyl-CoA <=> 2-trans-Dodecenoyl-CoA + H2O (R04170, EC 4.2.1.17). Catalysed by enoyl-CoA hydratase: PputW619_2625, PputW619_3454; 3-hydroxyacyl-CoA dehydrogenase / enoyl-CoA hydratase / 3-hydroxybutyryl-CoA epimerase / enoyl-CoA isomerase: PputW619_1652.
(11) (S)-3-Hydroxydodecanoyl-CoA <=> 3-Oxododecanoyl-CoA. (S)-3-Hydroxydodecanoyl-CoA + NAD+ <=> 3-Oxododecanoyl-CoA + NADH + H+ (R04741, EC 1.1.1.35). Catalysed by 3-hydroxyacyl-CoA dehydrogenase / enoyl-CoA hydratase / 3-hydroxybutyryl-CoA epimerase / enoyl-CoA isomerase: PputW619_1652.
(12) 3-Oxododecanoyl-CoA <=> Decanoyl-CoA + Acetyl-CoA. Decanoyl-CoA + Acetyl-CoA <=> CoA + 3-Oxododecanoyl-CoA (R04742, EC 2.3.1.16). Catalysed by acetyl-CoA acyltransferase: PputW619_1653, PputW619_3344.
(13) Decanoyl-CoA => trans-Dec-2-enoyl-CoA. Decanoyl-CoA + FAD <=> trans-Dec-2-enoyl-CoA + FADH2 (R04754, EC 1.3.3.6, 1.3.8.7, 1.3.99.-). Catalysed by acyl-CoA oxidase: PputW619_4651; acyl-CoA dehydrogenase: PputW619_3046, PputW619_3063, PputW619_3347; acyl-CoA dehydrogenase: PputW619_1503.
(14) trans-Dec-2-enoyl-CoA <=> (S)-Hydroxydecanoyl-CoA. (S)-Hydroxydecanoyl-CoA <=> trans-Dec-2-enoyl-CoA + H2O (R04744, EC 4.2.1.17). Catalysed by enoyl-CoA hydratase: PputW619_2625, PputW619_3454; 3-hydroxyacyl-CoA dehydrogenase / enoyl-CoA hydratase / 3-hydroxybutyryl-CoA epimerase / enoyl-CoA isomerase: PputW619_1652.
(15) (S)-Hydroxydecanoyl-CoA <=> 3-Oxodecanoyl-CoA. Reaction R04743. No gene is listed for this step.
(16) 3-Oxodecanoyl-CoA <=> Octanoyl-CoA + Acetyl-CoA. Octanoyl-CoA + Acetyl-CoA <=> CoA + 3-Oxodecanoyl-CoA (R03778, EC 2.3.1.16). Catalysed by acetyl-CoA acyltransferase: PputW619_1653, PputW619_3344.
(17) Octanoyl-CoA => trans-Oct-2-enoyl-CoA. Octanoyl-CoA + FAD <=> trans-Oct-2-enoyl-CoA + FADH2 (R03777, EC 1.3.3.6, 1.3.8.7, 1.3.99.-). Catalysed by acyl-CoA oxidase: PputW619_4651; acyl-CoA dehydrogenase: PputW619_3046, PputW619_3063, PputW619_3347; acyl-CoA dehydrogenase: PputW619_1503.
(18) trans-Oct-2-enoyl-CoA <=> (S)-3-Hydroxyoctanoyl-CoA. (S)-3-Hydroxyoctanoyl-CoA <=> trans-Oct-2-enoyl-CoA + H2O (R04746, EC 4.2.1.17). Catalysed by enoyl-CoA hydratase: PputW619_2625, PputW619_3454; 3-hydroxyacyl-CoA dehydrogenase / enoyl-CoA hydratase / 3-hydroxybutyryl-CoA epimerase / enoyl-CoA isomerase: PputW619_1652.
(19) (S)-3-Hydroxyoctanoyl-CoA <=> 3-Oxooctanoyl-CoA. (S)-3-Hydroxyoctanoyl-CoA + NAD+ <=> 3-Oxooctanoyl-CoA + NADH + H+ (R04745, EC 1.1.1.35). Catalysed by 3-hydroxyacyl-CoA dehydrogenase / enoyl-CoA hydratase / 3-hydroxybutyryl-CoA epimerase / enoyl-CoA isomerase: PputW619_1652.
(20) 3-Oxooctanoyl-CoA <=> Hexanoyl-CoA + Acetyl-CoA. Hexanoyl-CoA + Acetyl-CoA <=> CoA + 3-Oxooctanoyl-CoA (R04747, EC 2.3.1.16). Catalysed by acetyl-CoA acyltransferase: PputW619_1653, PputW619_3344.
(21) Hexanoyl-CoA => trans-Hex-2-enoyl-CoA. Hexanoyl-CoA + FAD <=> trans-Hex-2-enoyl-CoA + FADH2 (R04751, EC 1.3.3.6, 1.3.8.1, 1.3.8.7, 1.3.99.-). Catalysed by acyl-CoA oxidase: PputW619_4651; butyryl-CoA dehydrogenase: PputW619_3455; acyl-CoA dehydrogenase: PputW619_3046, PputW619_3063, PputW619_3347; acyl-CoA dehydrogenase: PputW619_1503.
(22) trans-Hex-2-enoyl-CoA <=> (S)-Hydroxyhexanoyl-CoA. (S)-Hydroxyhexanoyl-CoA <=> trans-Hex-2-enoyl-CoA + H2O (R04749, EC 4.2.1.17). Catalysed by enoyl-CoA hydratase: PputW619_2625, PputW619_3454; 3-hydroxyacyl-CoA dehydrogenase / enoyl-CoA hydratase / 3-hydroxybutyryl-CoA epimerase / enoyl-CoA isomerase: PputW619_1652.
(23) (S)-Hydroxyhexanoyl-CoA <=> 3-Oxohexanoyl-CoA. (S)-Hydroxyhexanoyl-CoA + NAD+ <=> 3-Oxohexanoyl-CoA + NADH + H+ (R04748, EC 1.1.1.35). Catalysed by 3-hydroxyacyl-CoA dehydrogenase / enoyl-CoA hydratase / 3-hydroxybutyryl-CoA epimerase / enoyl-CoA isomerase: PputW619_1652.
(24) 3-Oxohexanoyl-CoA <=> Butanoyl-CoA + Acetyl-CoA. Acetyl-CoA + Butanoyl-CoA <=> CoA + 3-Oxohexanoyl-CoA (R01177, EC 2.3.1.16, 2.3.1.9). Catalysed by acetyl-CoA C-acetyltransferase: PputW619_0803, PputW619_2050, PputW619_2196, PputW619_3456, PputW619_4582; acetyl-CoA acyltransferase: PputW619_1653, PputW619_3344.
(25) Butanoyl-CoA => Crotonoyl-CoA. Butanoyl-CoA + FAD <=> FADH2 + Crotonoyl-CoA (R01175, EC 1.3.3.6, 1.3.8.1, 1.3.8.7, 1.3.99.-). Catalysed by acyl-CoA oxidase: PputW619_4651; butyryl-CoA dehydrogenase: PputW619_3455; acyl-CoA dehydrogenase: PputW619_3046, PputW619_3063, PputW619_3347; acyl-CoA dehydrogenase: PputW619_1503.
(26) Crotonoyl-CoA <=> (S)-3-Hydroxybutanoyl-CoA. (S)-3-Hydroxybutanoyl-CoA <=> Crotonoyl-CoA + H2O (R03026, EC 4.2.1.17). Catalysed by enoyl-CoA hydratase: PputW619_2625, PputW619_3454; 3-hydroxyacyl-CoA dehydrogenase / enoyl-CoA hydratase / 3-hydroxybutyryl-CoA epimerase / enoyl-CoA isomerase: PputW619_1652.
(27) (S)-3-Hydroxybutanoyl-CoA <=> Acetoacetyl-CoA. (S)-3-Hydroxybutanoyl-CoA + NAD+ <=> Acetoacetyl-CoA + NADH + H+ (R01975, EC 1.1.1.35). Catalysed by 3-hydroxyacyl-CoA dehydrogenase / enoyl-CoA hydratase / 3-hydroxybutyryl-CoA epimerase / enoyl-CoA isomerase: PputW619_1652.
(28) Acetoacetyl-CoA <=> Acetyl-CoA. 2 Acetyl-CoA <=> CoA + Acetoacetyl-CoA (R00238, EC 2.3.1.16, 2.3.1.9). Catalysed by acetyl-CoA C-acetyltransferase: PputW619_0803, PputW619_2050, PputW619_2196, PputW619_3456, PputW619_4582; acetyl-CoA acyltransferase: PputW619_1653, PputW619_3344.

[Further reactions]
Hexadecanoic acid <=> Palmitoyl-CoA. ATP + Hexadecanoic acid + CoA <=> AMP + Palmitoyl-CoA + Diphosphate (R01280, EC 6.2.1.3). Catalysed by long-chain-fatty-acid---CoA ligase: PputW619_3844, PputW619_3845, PputW619_4517.
(S)-3-Hydroxybutanoyl-CoA <=> (R)-3-Hydroxybutanoyl-CoA (R03276, EC 5.1.2.3). Catalysed by 3-hydroxyacyl-CoA dehydrogenase / enoyl-CoA hydratase / 3-hydroxybutyryl-CoA epimerase / enoyl-CoA isomerase: PputW619_1652.
Glutaryl-CoA => Crotonoyl-CoA. Glutaryl-CoA + FAD <=> FADH2 + Crotonoyl-CoA + CO2 (R02487, EC 1.3.8.6). Catalysed by glutaryl-CoA dehydrogenase: PputW619_5068.
cis,cis-3,6-Dodecadienoyl-CoA <=> trans,cis-Lauro-2,6-dienoyl-CoA (R04756, EC 5.3.3.8). Catalysed by 3-hydroxyacyl-CoA dehydrogenase / enoyl-CoA hydratase / 3-hydroxybutyryl-CoA epimerase / enoyl-CoA isomerase: PputW619_1652.
Primary alcohol <=> Aldehyde. Primary alcohol + NAD+ <=> Aldehyde + NADH + H+ (R00623, EC 1.1.1.1). Catalysed by S-(hydroxymethyl)glutathione dehydrogenase / alcohol dehydrogenase: PputW619_4059; alcohol dehydrogenase, propanol-preferring: PputW619_2066.
Oxidized rubredoxin => Reduced rubredoxin. 2 Reduced rubredoxin + NAD+ + H+ <=> 2 Oxidized rubredoxin + NADH (R02000, EC 1.18.1.1). Catalysed by rubredoxin---NAD+ reductase: PputW619_0159.

[Modules complete in this genome]
beta-Oxidation, acyl-CoA synthesis (M00086)
beta-Oxidation (M00087)
